6C06 (sirno/niche_expansion_data): Threonine and Lysine Metabolism
Organism: an organism or community that the file does not name
13 reactions and 17 genes.
The model file names no subsystems; reactions are grouped by the subsystem or pathway that their identifiers have in BiGG, VMH, KEGG or MetaCyc, so a group may be only a fragment of its pathway.

1. Aspartate kinase (ASPK), EC 2.7.2.4
   L-Aspartate + ATP <=> 4-Phospho-L-aspartate + ADP  (cytosol)
   Genes: SEED_fig_67572_6_peg_1165 or SEED_fig_67572_6_peg_1398

2. Aspartate-semialdehyde dehydrogenase (ASAD), EC 1.2.1.11
   L-Aspartate 4-semialdehyde + NADP+ + Phosphate <=> 4-Phospho-L-aspartate + H+ + NADPH  (cytosol)
   Genes: SEED_fig_67572_6_peg_1113 or SEED_fig_67572_6_peg_1937 or SEED_fig_67572_6_peg_1938 or SEED_fig_67572_6_peg_598

3. L-allo-threonine dehydrogenase (ATHRDHr), EC 1.1.1.381
   L-Allo-threonine + NADP+ <=> L-2-Amino-3-oxobutanoate + H+ + NADPH  (cytosol)
   Genes: SEED_fig_67572_6_peg_436 or SEED_fig_67572_6_peg_81

4. Homoserine dehydrogenase (NADPH) (HSDy), EC 1.1.1.3
   L-Homoserine + NADP+ <=> L-Aspartate 4-semialdehyde + H+ + NADPH  (cytosol)
   Genes: SEED_fig_67572_6_peg_1398

5. Dihydrodipicolinate synthase (DHDPS)
   L-Aspartate 4-semialdehyde + Pyruvate => 2,3-Dihydrodipicolinate + H+ + 2 H2O  (cytosol)
   Genes: SEED_fig_67572_6_peg_2940

6. Dihydrodipicolinate reductase (NADPH) (DHDPRy), EC 1.3.1.26
   2,3-Dihydrodipicolinate + H+ + NADPH => NADP+ + 2,3,4,5-Tetrahydrodipicolinate  (cytosol)
   Genes: SEED_fig_67572_6_peg_3185

7. Tetrahydrodipicolinate succinylase (THDPS), EC 2.3.1.117
   H2O + Succinyl-CoA + 2,3,4,5-Tetrahydrodipicolinate => CoA + N-Succinyl-2-L-amino-6-oxoheptanedioate  (cytosol)
   Genes: SEED_fig_67572_6_peg_1362

8. Succinyldiaminopimelate transaminase (SDPTA), EC 2.6.1.17
   2-Oxoglutarate + N-Succinyl-LL-2,6-diaminoheptanedioate <=> L-Glutamate + N-Succinyl-2-L-amino-6-oxoheptanedioate  (cytosol)
   Genes: SEED_fig_67572_6_peg_3124

9. Homoserine kinase (HSK), EC 2.7.1.39
   ATP + L-Homoserine => ADP + H+ + O-Phospho-L-homoserine  (cytosol)
   Genes: SEED_fig_67572_6_peg_1397

10. Threonine synthase (THRS), EC 4.2.3.1
   H2O + O-Phospho-L-homoserine => Phosphate + L-Threonine  (cytosol)
   Genes: SEED_fig_67572_6_peg_1396

11. Succinyl-diaminopimelate desuccinylase (SDPDS), EC 3.5.1.18
   H2O + N-Succinyl-LL-2,6-diaminoheptanedioate => LL-2,6-Diaminoheptanedioate + Succinate  (cytosol)
   Genes: SEED_fig_67572_6_peg_733

12. Diaminopimelate epimerase (DAPE), EC 5.1.1.7
   LL-2,6-Diaminoheptanedioate <=> Meso-2,6-Diaminoheptanedioate  (cytosol)
   Genes: SEED_fig_67572_6_peg_814

13. Diaminopimelate decarboxylase (DAPDC), EC 4.1.1.20
   Meso-2,6-Diaminoheptanedioate + H+ => CO2 + L-Lysine  (cytosol)
   Genes: SEED_fig_67572_6_peg_813

Genes: SEED_fig_67572_6_peg_1113, SEED_fig_67572_6_peg_1937, SEED_fig_67572_6_peg_1938, SEED_fig_67572_6_peg_598, SEED_fig_67572_6_peg_1165, SEED_fig_67572_6_peg_1398, SEED_fig_67572_6_peg_436, SEED_fig_67572_6_peg_81, SEED_fig_67572_6_peg_813, SEED_fig_67572_6_peg_814, SEED_fig_67572_6_peg_3185, SEED_fig_67572_6_peg_2940, SEED_fig_67572_6_peg_1397, SEED_fig_67572_6_peg_733, SEED_fig_67572_6_peg_3124, SEED_fig_67572_6_peg_1362, SEED_fig_67572_6_peg_1396